One subsystem of 374_genome (pavan-kumar-s/community_modelling), a genome-scale metabolic model of an organism or community that the file does not name: 7 reactions and 2 genes.

1. AMP:diphosphate phospho-D-ribosyltransferase, EC 2.4.2.8
   PRPP + Adenine => H+ + AMP + PPi  (cytosol)
   Genes: NODE_4_145384_143237
   KEGG R00190; MetaNetX MNXR95482

2. IMP:diphosphate phospho-D-ribosyltransferase, EC 2.4.2.8
   PRPP + HYXN => H+ + PPi + IMP  (cytosol)
   Genes: NODE_4_145384_143237
   KEGG R01132; MetaNetX MNXR100752

3. GMP:diphosphate 5-phospho-alpha-D-ribosyltransferase, EC 2.4.2.22
   PRPP + Guanine => H+ + PPi + GMP  (cytosol)
   Genes: NODE_2_205325_204753 or NODE_4_145384_143237
   KEGG R01229; MetaNetX MNXR100409

4. XMP:pyrophosphate phosphoribosyltransferase, EC 2.4.2.22
   PRPP + XAN => H+ + PPi + XMP  (cytosol)
   Genes: NODE_2_205325_204753 or NODE_4_145384_143237
   KEGG R02142; MetaNetX MNXR105243

5. 6-thioinosine 5'-monophosphate:diphosphate phospho-D-ribosyltransferase, EC 2.4.2.8
   PRPP + Mercaptopurine <=> PPi + 6-Thioinosine 5'-monophosphate  (cytosol)
   Genes: NODE_4_145384_143237
   KEGG R08237; MetaNetX MNXR95099

6. 6-methylthiopurine 5'-monophosphate ribonucleotide:diphosphate phospho-D-ribosyltransferase, EC 2.4.2.8
   PRPP + 6-Methylmercaptopurine => PPi + 6-Methylthioinosine-5'-monophosphate  (cytosol)
   Genes: NODE_4_145384_143237
   KEGG R08238; MetaNetX MNXR111796

7. 6-thioguanosine monophosphate:diphosphate phospho-D-ribosyltransferase, EC 2.4.2.8
   PRPP + Thioguanine <=> PPi + 6-Thioguanosine monophosphate  (cytosol)
   Genes: NODE_4_145384_143237
   KEGG R08245; MetaNetX MNXR104799

Genes: NODE_4_145384_143237, NODE_2_205325_204753

Subsystem: adenine and adenosine salvage III